ecModel (SysBioChalmers/EnzymeConstrained_humanModels): Transport (part 98 of 100)
Organism: Homo sapiens
21240 reactions and 2308 genes.
The model file names no subsystems; reactions are grouped by the subsystem or pathway that their identifiers have in BiGG, VMH, KEGG or MetaCyc, so a group may be only a fragment of its pathway.

- 4.62963e-05 prot_P51161 [extracellular] + pmet_HMR_0164_REV [cytosol] => valeric acid [extracellular]. (reversible) (No11), encoded by FABP6.
- 4.62963e-05 prot_P15090 [extracellular] + pmet_HMR_0164_REV [cytosol] => valeric acid [extracellular]. (reversible) (No12), encoded by FABP4.
- 4.62963e-05 prot_Q0Z7S8 [extracellular] + pmet_HMR_0164_REV [cytosol] => valeric acid [extracellular]. (reversible) (No13), encoded by FABP9.
- 4.62963e-05 prot_Q9Y2P4 [extracellular] + pmet_HMR_0167_REV [cytosol] => hexanoic acid [extracellular]. (reversible) (No1), encoded by SLC27A6.
- 4.62963e-05 prot_P05413 [extracellular] + pmet_HMR_0167_REV [cytosol] => hexanoic acid [extracellular]. (reversible) (No2), encoded by FABP3.
- 4.62963e-05 prot_Q6PCB7 [extracellular] + pmet_HMR_0167_REV [cytosol] => hexanoic acid [extracellular]. (reversible) (No3), encoded by SLC27A1.
- 4.62963e-05 prot_P16671 [extracellular] + pmet_HMR_0167_REV [cytosol] => hexanoic acid [extracellular]. (reversible) (No4), encoded by CD36.
- 4.62963e-05 prot_Q5K4L6 [extracellular] + pmet_HMR_0167_REV [cytosol] => hexanoic acid [extracellular]. (reversible) (No5), encoded by SLC27A3.
- 4.62963e-05 prot_P12104 [extracellular] + pmet_HMR_0167_REV [cytosol] => hexanoic acid [extracellular]. (reversible) (No6), encoded by FABP2.
- 4.62963e-05 prot_P07148 [extracellular] + pmet_HMR_0167_REV [cytosol] => hexanoic acid [extracellular]. (reversible) (No7), encoded by FABP1.
- 4.62963e-05 prot_O15540 [extracellular] + pmet_HMR_0167_REV [cytosol] => hexanoic acid [extracellular]. (reversible) (No8), encoded by FABP7.
- 4.62963e-05 prot_Q01469 [extracellular] + pmet_HMR_0167_REV [cytosol] => hexanoic acid [extracellular]. (reversible) (No9), encoded by FABP5.
- 4.62963e-05 prot_Q6P1M0 [extracellular] + pmet_HMR_0167_REV [cytosol] => hexanoic acid [extracellular]. (reversible) (No10), encoded by SLC27A4.
- 4.62963e-05 prot_P51161 [extracellular] + pmet_HMR_0167_REV [cytosol] => hexanoic acid [extracellular]. (reversible) (No11), encoded by FABP6.
- 4.62963e-05 prot_P15090 [extracellular] + pmet_HMR_0167_REV [cytosol] => hexanoic acid [extracellular]. (reversible) (No12), encoded by FABP4.
- 4.62963e-05 prot_Q0Z7S8 [extracellular] + pmet_HMR_0167_REV [cytosol] => hexanoic acid [extracellular]. (reversible) (No13), encoded by FABP9.
- 4.62963e-05 prot_Q9Y2P4 [extracellular] + pmet_HMR_0170_REV [cytosol] => heptylic acid [extracellular]. (reversible) (No1), encoded by SLC27A6.
- 4.62963e-05 prot_P05413 [extracellular] + pmet_HMR_0170_REV [cytosol] => heptylic acid [extracellular]. (reversible) (No2), encoded by FABP3.
- 4.62963e-05 prot_Q6PCB7 [extracellular] + pmet_HMR_0170_REV [cytosol] => heptylic acid [extracellular]. (reversible) (No3), encoded by SLC27A1.
- 4.62963e-05 prot_P16671 [extracellular] + pmet_HMR_0170_REV [cytosol] => heptylic acid [extracellular]. (reversible) (No4), encoded by CD36.
- 4.62963e-05 prot_Q5K4L6 [extracellular] + pmet_HMR_0170_REV [cytosol] => heptylic acid [extracellular]. (reversible) (No5), encoded by SLC27A3.
- 4.62963e-05 prot_P12104 [extracellular] + pmet_HMR_0170_REV [cytosol] => heptylic acid [extracellular]. (reversible) (No6), encoded by FABP2.
- 4.62963e-05 prot_P07148 [extracellular] + pmet_HMR_0170_REV [cytosol] => heptylic acid [extracellular]. (reversible) (No7), encoded by FABP1.
- 4.62963e-05 prot_O15540 [extracellular] + pmet_HMR_0170_REV [cytosol] => heptylic acid [extracellular]. (reversible) (No8), encoded by FABP7.
- 4.62963e-05 prot_Q01469 [extracellular] + pmet_HMR_0170_REV [cytosol] => heptylic acid [extracellular]. (reversible) (No9), encoded by FABP5.
- 4.62963e-05 prot_Q6P1M0 [extracellular] + pmet_HMR_0170_REV [cytosol] => heptylic acid [extracellular]. (reversible) (No10), encoded by SLC27A4.
- 4.62963e-05 prot_P51161 [extracellular] + pmet_HMR_0170_REV [cytosol] => heptylic acid [extracellular]. (reversible) (No11), encoded by FABP6.
- 4.62963e-05 prot_P15090 [extracellular] + pmet_HMR_0170_REV [cytosol] => heptylic acid [extracellular]. (reversible) (No12), encoded by FABP4.
- 4.62963e-05 prot_Q0Z7S8 [extracellular] + pmet_HMR_0170_REV [cytosol] => heptylic acid [extracellular]. (reversible) (No13), encoded by FABP9.
- 4.62963e-05 prot_Q9Y2P4 [extracellular] + pmet_HMR_0173_REV [cytosol] => octanoic acid [extracellular]. (reversible) (No1), encoded by SLC27A6.
- 4.62963e-05 prot_P05413 [extracellular] + pmet_HMR_0173_REV [cytosol] => octanoic acid [extracellular]. (reversible) (No2), encoded by FABP3.
- 4.62963e-05 prot_Q6PCB7 [extracellular] + pmet_HMR_0173_REV [cytosol] => octanoic acid [extracellular]. (reversible) (No3), encoded by SLC27A1.
- 4.62963e-05 prot_P16671 [extracellular] + pmet_HMR_0173_REV [cytosol] => octanoic acid [extracellular]. (reversible) (No4), encoded by CD36.
- 4.62963e-05 prot_Q5K4L6 [extracellular] + pmet_HMR_0173_REV [cytosol] => octanoic acid [extracellular]. (reversible) (No5), encoded by SLC27A3.
- 4.62963e-05 prot_P12104 [extracellular] + pmet_HMR_0173_REV [cytosol] => octanoic acid [extracellular]. (reversible) (No6), encoded by FABP2.
- 4.62963e-05 prot_P07148 [extracellular] + pmet_HMR_0173_REV [cytosol] => octanoic acid [extracellular]. (reversible) (No7), encoded by FABP1.
- 4.62963e-05 prot_O15540 [extracellular] + pmet_HMR_0173_REV [cytosol] => octanoic acid [extracellular]. (reversible) (No8), encoded by FABP7.
- 4.62963e-05 prot_Q01469 [extracellular] + pmet_HMR_0173_REV [cytosol] => octanoic acid [extracellular]. (reversible) (No9), encoded by FABP5.
- 4.62963e-05 prot_Q6P1M0 [extracellular] + pmet_HMR_0173_REV [cytosol] => octanoic acid [extracellular]. (reversible) (No10), encoded by SLC27A4.
- 4.62963e-05 prot_P51161 [extracellular] + pmet_HMR_0173_REV [cytosol] => octanoic acid [extracellular]. (reversible) (No11), encoded by FABP6.
- 4.62963e-05 prot_P15090 [extracellular] + pmet_HMR_0173_REV [cytosol] => octanoic acid [extracellular]. (reversible) (No12), encoded by FABP4.
- 4.62963e-05 prot_Q0Z7S8 [extracellular] + pmet_HMR_0173_REV [cytosol] => octanoic acid [extracellular]. (reversible) (No13), encoded by FABP9.
- 4.62963e-05 prot_Q9Y2P4 [extracellular] + pmet_HMR_0176_REV [cytosol] => nonanoic acid [extracellular]. (reversible) (No1), encoded by SLC27A6.
- 4.62963e-05 prot_P05413 [extracellular] + pmet_HMR_0176_REV [cytosol] => nonanoic acid [extracellular]. (reversible) (No2), encoded by FABP3.
- 4.62963e-05 prot_Q6PCB7 [extracellular] + pmet_HMR_0176_REV [cytosol] => nonanoic acid [extracellular]. (reversible) (No3), encoded by SLC27A1.
- 4.62963e-05 prot_P16671 [extracellular] + pmet_HMR_0176_REV [cytosol] => nonanoic acid [extracellular]. (reversible) (No4), encoded by CD36.
- 4.62963e-05 prot_Q5K4L6 [extracellular] + pmet_HMR_0176_REV [cytosol] => nonanoic acid [extracellular]. (reversible) (No5), encoded by SLC27A3.
- 4.62963e-05 prot_P12104 [extracellular] + pmet_HMR_0176_REV [cytosol] => nonanoic acid [extracellular]. (reversible) (No6), encoded by FABP2.
- 4.62963e-05 prot_P07148 [extracellular] + pmet_HMR_0176_REV [cytosol] => nonanoic acid [extracellular]. (reversible) (No7), encoded by FABP1.
- 4.62963e-05 prot_O15540 [extracellular] + pmet_HMR_0176_REV [cytosol] => nonanoic acid [extracellular]. (reversible) (No8), encoded by FABP7.
- 4.62963e-05 prot_Q01469 [extracellular] + pmet_HMR_0176_REV [cytosol] => nonanoic acid [extracellular]. (reversible) (No9), encoded by FABP5.
- 4.62963e-05 prot_Q6P1M0 [extracellular] + pmet_HMR_0176_REV [cytosol] => nonanoic acid [extracellular]. (reversible) (No10), encoded by SLC27A4.
- 4.62963e-05 prot_P51161 [extracellular] + pmet_HMR_0176_REV [cytosol] => nonanoic acid [extracellular]. (reversible) (No11), encoded by FABP6.
- 4.62963e-05 prot_P15090 [extracellular] + pmet_HMR_0176_REV [cytosol] => nonanoic acid [extracellular]. (reversible) (No12), encoded by FABP4.
- 4.62963e-05 prot_Q0Z7S8 [extracellular] + pmet_HMR_0176_REV [cytosol] => nonanoic acid [extracellular]. (reversible) (No13), encoded by FABP9.
- 4.62963e-05 prot_Q9Y2P4 [extracellular] + pmet_HMR_0179_REV [cytosol] => decanoic acid [extracellular]. (reversible) (No1), encoded by SLC27A6.
- 4.62963e-05 prot_P05413 [extracellular] + pmet_HMR_0179_REV [cytosol] => decanoic acid [extracellular]. (reversible) (No2), encoded by FABP3.
- 4.62963e-05 prot_Q6PCB7 [extracellular] + pmet_HMR_0179_REV [cytosol] => decanoic acid [extracellular]. (reversible) (No3), encoded by SLC27A1.
- 4.62963e-05 prot_P16671 [extracellular] + pmet_HMR_0179_REV [cytosol] => decanoic acid [extracellular]. (reversible) (No4), encoded by CD36.
- 4.62963e-05 prot_Q5K4L6 [extracellular] + pmet_HMR_0179_REV [cytosol] => decanoic acid [extracellular]. (reversible) (No5), encoded by SLC27A3.
- 4.62963e-05 prot_P12104 [extracellular] + pmet_HMR_0179_REV [cytosol] => decanoic acid [extracellular]. (reversible) (No6), encoded by FABP2.
- 4.62963e-05 prot_P07148 [extracellular] + pmet_HMR_0179_REV [cytosol] => decanoic acid [extracellular]. (reversible) (No7), encoded by FABP1.
- 4.62963e-05 prot_O15540 [extracellular] + pmet_HMR_0179_REV [cytosol] => decanoic acid [extracellular]. (reversible) (No8), encoded by FABP7.
- 4.62963e-05 prot_Q01469 [extracellular] + pmet_HMR_0179_REV [cytosol] => decanoic acid [extracellular]. (reversible) (No9), encoded by FABP5.
- 4.62963e-05 prot_Q6P1M0 [extracellular] + pmet_HMR_0179_REV [cytosol] => decanoic acid [extracellular]. (reversible) (No10), encoded by SLC27A4.
- 4.62963e-05 prot_P51161 [extracellular] + pmet_HMR_0179_REV [cytosol] => decanoic acid [extracellular]. (reversible) (No11), encoded by FABP6.
- 4.62963e-05 prot_P15090 [extracellular] + pmet_HMR_0179_REV [cytosol] => decanoic acid [extracellular]. (reversible) (No12), encoded by FABP4.
- 4.62963e-05 prot_Q0Z7S8 [extracellular] + pmet_HMR_0179_REV [cytosol] => decanoic acid [extracellular]. (reversible) (No13), encoded by FABP9.
- 4.62963e-05 prot_Q9Y2P4 [extracellular] + pmet_HMR_0183_REV [cytosol] => undecylic acid [extracellular]. (reversible) (No1), encoded by SLC27A6.
- 4.62963e-05 prot_P05413 [extracellular] + pmet_HMR_0183_REV [cytosol] => undecylic acid [extracellular]. (reversible) (No2), encoded by FABP3.
- 4.62963e-05 prot_Q6PCB7 [extracellular] + pmet_HMR_0183_REV [cytosol] => undecylic acid [extracellular]. (reversible) (No3), encoded by SLC27A1.
- 4.62963e-05 prot_P16671 [extracellular] + pmet_HMR_0183_REV [cytosol] => undecylic acid [extracellular]. (reversible) (No4), encoded by CD36.
- 4.62963e-05 prot_Q5K4L6 [extracellular] + pmet_HMR_0183_REV [cytosol] => undecylic acid [extracellular]. (reversible) (No5), encoded by SLC27A3.
- 4.62963e-05 prot_P12104 [extracellular] + pmet_HMR_0183_REV [cytosol] => undecylic acid [extracellular]. (reversible) (No6), encoded by FABP2.
- 4.62963e-05 prot_P07148 [extracellular] + pmet_HMR_0183_REV [cytosol] => undecylic acid [extracellular]. (reversible) (No7), encoded by FABP1.
- 4.62963e-05 prot_O15540 [extracellular] + pmet_HMR_0183_REV [cytosol] => undecylic acid [extracellular]. (reversible) (No8), encoded by FABP7.
- 4.62963e-05 prot_Q01469 [extracellular] + pmet_HMR_0183_REV [cytosol] => undecylic acid [extracellular]. (reversible) (No9), encoded by FABP5.
- 4.62963e-05 prot_Q6P1M0 [extracellular] + pmet_HMR_0183_REV [cytosol] => undecylic acid [extracellular]. (reversible) (No10), encoded by SLC27A4.
- 4.62963e-05 prot_P51161 [extracellular] + pmet_HMR_0183_REV [cytosol] => undecylic acid [extracellular]. (reversible) (No11), encoded by FABP6.
- 4.62963e-05 prot_P15090 [extracellular] + pmet_HMR_0183_REV [cytosol] => undecylic acid [extracellular]. (reversible) (No12), encoded by FABP4.
- 4.62963e-05 prot_Q0Z7S8 [extracellular] + pmet_HMR_0183_REV [cytosol] => undecylic acid [extracellular]. (reversible) (No13), encoded by FABP9.
- 1.25125e-05 prot_P42285 [extracellular] + pmet_HMR_6512_REV [extracellular] => FAD [cytosol]. (reversible) (No1), encoded by MTREX.
- 1.54321e-05 prot_Q9NRX4 [extracellular] + pmet_HMR_6512_REV [extracellular] => FAD [cytosol]. (reversible) (No2), encoded by PHPT1.
- 2.86074e-07 prot_Q13613 [extracellular] + pmet_HMR_6512_REV [extracellular] => FAD [cytosol]. (reversible) (No3), encoded by MTMR1.
- 7.84683e-07 prot_O14494 [extracellular] + pmet_HMR_6512_REV [extracellular] => FAD [cytosol]. (reversible) (No4), encoded by PLPP1.
- 0.00308642 prot_Q96Q11 [extracellular] + pmet_HMR_6512_REV [extracellular] => FAD [cytosol]. (reversible) (No5), encoded by TRNT1.
- 2.86074e-07 prot_Q13614 [extracellular] + pmet_HMR_6512_REV [extracellular] => FAD [cytosol]. (reversible) (No6), encoded by MTMR2.
- 2.86074e-07 prot_Q9BX95 [extracellular] + pmet_HMR_6512_REV [extracellular] => FAD [cytosol]. (reversible) (No7), encoded by SGPP1.
- 2.86074e-07 prot_Q9Y217 [extracellular] + pmet_HMR_6512_REV [extracellular] => FAD [cytosol]. (reversible) (No8), encoded by MTMR6.
- 7.84683e-07 prot_O43688 [extracellular] + pmet_HMR_6512_REV [extracellular] => FAD [cytosol]. (reversible) (No9), encoded by PLPP2.
- 7.84683e-07 prot_O14495 [extracellular] + pmet_HMR_6512_REV [extracellular] => FAD [cytosol]. (reversible) (No10), encoded by PLPP3.
- 2.86074e-07 prot_Q8IWX5 [extracellular] + pmet_HMR_6512_REV [extracellular] => FAD [cytosol]. (reversible) (No11), encoded by SGPP2.
- 1.85185e-05 prot_Q9NYP7 [extracellular] + pmet_HMR_0158_REV [cytosol] => butyryl-CoA [mitochondria] + L-carnitine [cytosol]. (reversible) (No1), encoded by ELOVL5.
- 1.85185e-05 prot_Q9NRZ5 [extracellular] + pmet_HMR_0158_REV [cytosol] => butyryl-CoA [mitochondria] + L-carnitine [cytosol]. (reversible) (No2), encoded by AGPAT4.
- 3.10945e-08 prot_Q9NST1 [extracellular] + pmet_HMR_0158_REV [cytosol] => butyryl-CoA [mitochondria] + L-carnitine [cytosol]. (reversible) (No3), encoded by PNPLA3.
- 5.04134e-07 prot_Q16635 [extracellular] + pmet_HMR_0158_REV [cytosol] => butyryl-CoA [mitochondria] + L-carnitine [cytosol]. (reversible) (No4), encoded by TAFAZZIN.
- 0.000383894 prot_Q6P1A2 [extracellular] + pmet_HMR_0158_REV [cytosol] => butyryl-CoA [mitochondria] + L-carnitine [cytosol]. (reversible) (No5), encoded by LPCAT3.
- 1.85185e-05 prot_Q92604 [extracellular] + pmet_HMR_0158_REV [cytosol] => butyryl-CoA [mitochondria] + L-carnitine [cytosol]. (reversible) (No6), encoded by LPGAT1.
- 1.85185e-05 prot_Q96N66 [extracellular] + pmet_HMR_0158_REV [cytosol] => butyryl-CoA [mitochondria] + L-carnitine [cytosol]. (reversible) (No7), encoded by MBOAT7.
- 1.85185e-05 prot_Q5FWF5 [extracellular] + pmet_HMR_0158_REV [cytosol] => butyryl-CoA [mitochondria] + L-carnitine [cytosol]. (reversible) (No8), encoded by ESCO1.
- 1.85185e-05 prot_Q6ZWT7 [extracellular] + pmet_HMR_0158_REV [cytosol] => butyryl-CoA [mitochondria] + L-carnitine [cytosol]. (reversible) (No9), encoded by MBOAT2.
- 7.01459e-07 prot_P00533 [extracellular] + pmet_HMR_0158_REV [cytosol] => butyryl-CoA [mitochondria] + L-carnitine [cytosol]. (reversible) (No10), encoded by EGFR.
- 5.04134e-07 prot_Q9NWU1 [extracellular] + pmet_HMR_0158_REV [cytosol] => butyryl-CoA [mitochondria] + L-carnitine [cytosol]. (reversible) (No11), encoded by OXSM.
- 1.85185e-05 prot_Q9NRZ7 [extracellular] + pmet_HMR_0158_REV [cytosol] => butyryl-CoA [mitochondria] + L-carnitine [cytosol]. (reversible) (No12), encoded by AGPAT3.
- 5.04134e-07 prot_O00400 [extracellular] + pmet_HMR_0158_REV [cytosol] => butyryl-CoA [mitochondria] + L-carnitine [cytosol]. (reversible) (No13), encoded by SLC33A1.
- 1.85185e-05 prot_Q9H5J4 [extracellular] + pmet_HMR_0158_REV [cytosol] => butyryl-CoA [mitochondria] + L-carnitine [cytosol]. (reversible) (No14), encoded by ELOVL6.
- 1.85185e-05 prot_Q56NI9 [extracellular] + pmet_HMR_0158_REV [cytosol] => butyryl-CoA [mitochondria] + L-carnitine [cytosol]. (reversible) (No15), encoded by ESCO2.
- 0.000383894 prot_Q643R3 [extracellular] + pmet_HMR_0158_REV [cytosol] => butyryl-CoA [mitochondria] + L-carnitine [cytosol]. (reversible) (No16), encoded by LPCAT4.
- 2.09657e-06 prot_O43820 [extracellular] + pmet_HMR_0158_REV [cytosol] => butyryl-CoA [mitochondria] + L-carnitine [cytosol]. (reversible) (No17), encoded by HYAL3.
- 1.85185e-05 prot_Q9NXB9 [extracellular] + pmet_HMR_0158_REV [cytosol] => butyryl-CoA [mitochondria] + L-carnitine [cytosol]. (reversible) (No18), encoded by ELOVL2.
- 5.24109e-06 prot_P30838 [extracellular] + pmet_HMR_4843_REV [mitochondria] => GDP [cytosol] + GTP [mitochondria]. (reversible) (No1), encoded by ALDH3A1.
- 5.24109e-06 prot_P48448 [extracellular] + pmet_HMR_4843_REV [mitochondria] => GDP [cytosol] + GTP [mitochondria]. (reversible) (No2), encoded by ALDH3B2.
- 5.24109e-06 prot_P47895 [extracellular] + pmet_HMR_4843_REV [mitochondria] => GDP [cytosol] + GTP [mitochondria]. (reversible) (No3), encoded by ALDH1A3.
- 7.01459e-10 prot_Q12769 [extracellular] + pmet_HMR_7796_REV [nucleus] => UTP [cytosol]. (reversible) (No1), encoded by NUP160.
- 7.01459e-10 prot_Q8WUM0 [extracellular] + pmet_HMR_7796_REV [nucleus] => UTP [cytosol]. (reversible) (No2), encoded by NUP133.
- 7.01459e-10 prot_Q8NFH4 [extracellular] + pmet_HMR_7796_REV [nucleus] => UTP [cytosol]. (reversible) (No3), encoded by NUP37.
- 7.01459e-10 prot_Q9UKX7 [extracellular] + pmet_HMR_7796_REV [nucleus] => UTP [cytosol]. (reversible) (No4), encoded by NUP50.
- 7.01459e-10 prot_Q5SRE5 [extracellular] + pmet_HMR_7796_REV [nucleus] => UTP [cytosol]. (reversible) (No5), encoded by NUP188.
- 7.01459e-10 prot_Q8N1F7 [extracellular] + pmet_HMR_7796_REV [nucleus] => UTP [cytosol]. (reversible) (No6), encoded by NUP93.
- 7.01459e-10 prot_Q99567 [extracellular] + pmet_HMR_7796_REV [nucleus] => UTP [cytosol]. (reversible) (No7), encoded by NUP88.
- 7.01459e-10 prot_P52948 [extracellular] + pmet_HMR_7796_REV [nucleus] => UTP [cytosol]. (reversible) (No8), encoded by NUP98.
- 7.01459e-10 prot_P57740 [extracellular] + pmet_HMR_7796_REV [nucleus] => UTP [cytosol]. (reversible) (No9), encoded by NUP107.
- 7.01459e-10 prot_O75694 [extracellular] + pmet_HMR_7796_REV [nucleus] => UTP [cytosol]. (reversible) (No10), encoded by NUP155.
- 7.01459e-10 prot_Q8NFH3 [extracellular] + pmet_HMR_7796_REV [nucleus] => UTP [cytosol]. (reversible) (No11), encoded by NUP43.
- 7.01459e-10 prot_P49790 [extracellular] + pmet_HMR_7796_REV [nucleus] => UTP [cytosol]. (reversible) (No12), encoded by NUP153.
- 7.01459e-10 prot_Q9BW27 [extracellular] + pmet_HMR_7796_REV [nucleus] => UTP [cytosol]. (reversible) (No13), encoded by NUP85.
- 7.01459e-10 prot_P35658 [extracellular] + pmet_HMR_7796_REV [nucleus] => UTP [cytosol]. (reversible) (No14), encoded by NUP214.
- 7.01459e-10 prot_Q8TEM1 [extracellular] + pmet_HMR_7796_REV [nucleus] => UTP [cytosol]. (reversible) (No15), encoded by NUP210.
- 7.01459e-10 prot_O15504 [extracellular] + pmet_HMR_7796_REV [nucleus] => UTP [cytosol]. (reversible) (No16), encoded by NUP42.
- 7.01459e-10 prot_Q7Z3B4 [extracellular] + pmet_HMR_7796_REV [nucleus] => UTP [cytosol]. (reversible) (No17), encoded by NUP54.
- 7.01459e-10 prot_Q9BVL2 [extracellular] + pmet_HMR_7796_REV [nucleus] => UTP [cytosol]. (reversible) (No18), encoded by NUP58.
- 7.01459e-10 prot_Q5VU65 [extracellular] + pmet_HMR_7796_REV [nucleus] => UTP [cytosol]. (reversible) (No19), encoded by NUP210L.
- 1.4245e-05 prot_P49792 [extracellular] + pmet_HMR_7796_REV [nucleus] => UTP [cytosol]. (reversible) (No20), encoded by RANBP2.
- 7.01459e-10 prot_Q92621 [extracellular] + pmet_HMR_7796_REV [nucleus] => UTP [cytosol]. (reversible) (No21), encoded by NUP205.
- 7.01459e-10 prot_Q8NFH5 [extracellular] + pmet_HMR_7796_REV [nucleus] => UTP [cytosol]. (reversible) (No22), encoded by NUP35.
- 7.01459e-10 prot_Q9H1M0 [extracellular] + pmet_HMR_7796_REV [nucleus] => UTP [cytosol]. (reversible) (No23), encoded by NUP62CL.
- 7.01459e-10 prot_P37198 [extracellular] + pmet_HMR_7796_REV [nucleus] => UTP [cytosol]. (reversible) (No24), encoded by NUP62.
- 4.2735e-08 prot_Q9Y4D2 [extracellular] + pmet_HMR_0664_REV [endoplasmic reticulum] => TAG-LD pool [cytosol]. (reversible) (No1), encoded by DAGLA.
- 4.2735e-08 prot_Q8NCG7 [extracellular] + pmet_HMR_0664_REV [endoplasmic reticulum] => TAG-LD pool [cytosol]. (reversible) (No2), encoded by DAGLB.
- 1.63399e-06 prot_Q9P0L0 [extracellular] + pmet_HMR_0730_REV [endoplasmic reticulum] => ceramide pool [cytosol]. (reversible) (No1), encoded by VAPA.
- 1.63399e-06 prot_Q9Y5P4 [extracellular] + pmet_HMR_0730_REV [endoplasmic reticulum] => ceramide pool [cytosol]. (reversible) (No2), encoded by CERT1.
- 1.63399e-06 prot_O95292 [extracellular] + pmet_HMR_0730_REV [endoplasmic reticulum] => ceramide pool [cytosol]. (reversible) (No3), encoded by VAPB.
- 0.000326797 prot_P78368 [extracellular] + pmet_HMR_0730_REV [endoplasmic reticulum] => ceramide pool [cytosol]. (reversible) (No4), encoded by CSNK1G2.
- 1.63399e-06 prot_Q5SGD2 [extracellular] + pmet_HMR_0730_REV [endoplasmic reticulum] => ceramide pool [cytosol]. (reversible) (No5), encoded by PPM1L.
- 2.80584e-05 prot_Q15139 [extracellular] + pmet_HMR_0730_REV [endoplasmic reticulum] => ceramide pool [cytosol]. (reversible) (No6), encoded by PRKD1.
- 5.26593e-08 prot_P35354 [extracellular] + pmet_HMR_1392_REV [endoplasmic reticulum] => 2 H+ [cytosol] + prostaglandin G1 [cytosol]. (reversible) (No1), encoded by PTGS2.
- 5.26593e-08 prot_P23219 [extracellular] + pmet_HMR_1392_REV [endoplasmic reticulum] => 2 H+ [cytosol] + prostaglandin G1 [cytosol]. (reversible) (No2), encoded by PTGS1.
- 0.00574384 prot_P50416 [extracellular] + pmet_C161CPT12_REV [cytosol] => L-carnitine [cytosol] + (2E)-hexadecenoyl-CoA [cytosol]. Carnitine O-Palmitoyltransferase (reversible) (No1), encoded by CPT1A.
- 0.00574384 prot_Q8TCG5 [extracellular] + pmet_C161CPT12_REV [cytosol] => L-carnitine [cytosol] + (2E)-hexadecenoyl-CoA [cytosol]. Carnitine O-Palmitoyltransferase (reversible) (No2), encoded by CPT1C.
- 0.00574384 prot_Q92523 [extracellular] + pmet_C161CPT12_REV [cytosol] => L-carnitine [cytosol] + (2E)-hexadecenoyl-CoA [cytosol]. Carnitine O-Palmitoyltransferase (reversible) (No3), encoded by CPT1B.
- 0.00574384 prot_P50416 [extracellular] + pmet_C181CPT1_REV [cytosol] => L-carnitine [cytosol] + oleoyl-CoA [cytosol]. Transport of Octadecenoyl Coenzyme A into Mitochondrial Matrix (reversible) (No1), encoded by CPT1A.
- 0.00574384 prot_Q8TCG5 [extracellular] + pmet_C181CPT1_REV [cytosol] => L-carnitine [cytosol] + oleoyl-CoA [cytosol]. Transport of Octadecenoyl Coenzyme A into Mitochondrial Matrix (reversible) (No2), encoded by CPT1C.
- 0.00574384 prot_Q92523 [extracellular] + pmet_C181CPT1_REV [cytosol] => L-carnitine [cytosol] + oleoyl-CoA [cytosol]. Transport of Octadecenoyl Coenzyme A into Mitochondrial Matrix (reversible) (No3), encoded by CPT1B.
- 5.74752e-07 prot_P17540 [extracellular] + pmet_CK_REV [mitochondria] => ATP [mitochondria] + creatine [mitochondria]. ATP Creatine Kinase (reversible) (No1), encoded by CKMT2.
- 5.74752e-07 prot_P12532 [extracellular] + pmet_CK_REV [mitochondria] => ATP [mitochondria] + creatine [mitochondria]. ATP Creatine Kinase (reversible) (No2), encoded by CKMT1A.
- 5.74752e-07 prot_P06732 [extracellular] + pmet_CKc_REV [cytosol] => ATP [cytosol] + creatine [cytosol]. ATP Creatine Kinase, Cytosolic (reversible) (No1), encoded by CKM.
- 5.74752e-07 prot_P12277 [extracellular] + pmet_CKc_REV [cytosol] => ATP [cytosol] + creatine [cytosol]. ATP Creatine Kinase, Cytosolic (reversible) (No2), encoded by CKB.
- 0.000756888 prot_Q9UKG9 [extracellular] + pmet_CSNAT2x_REV [peroxisome] => L-carnitine [peroxisome] + 4,8 Dimethylnonanoyl Coenzyme A [peroxisome]. Carnitine Dimethyl Nonanoyl Transferase, Revsible, Peroxisomal (reversible) (No1), encoded by CROT.
- 7.21501e-06 prot_P43155 [extracellular] + pmet_CSNAT2x_REV [peroxisome] => L-carnitine [peroxisome] + 4,8 Dimethylnonanoyl Coenzyme A [peroxisome]. Carnitine Dimethyl Nonanoyl Transferase, Revsible, Peroxisomal (reversible) (No2), encoded by CRAT.
- 1.20773e-05 prot_P49619 [extracellular] + pmet_DAGK_hs_REV [cytosol] => 1,2-diacylglycerol-LD-TAG pool [cytosol] + ATP [cytosol]. Diacylglycerol Phosphate Kinase (Homo Sapiens) (reversible) (No1), encoded by DGKG.
- 1.20773e-05 prot_P23743 [extracellular] + pmet_DAGK_hs_REV [cytosol] => 1,2-diacylglycerol-LD-TAG pool [cytosol] + ATP [cytosol]. Diacylglycerol Phosphate Kinase (Homo Sapiens) (reversible) (No2), encoded by DGKA.
- 1.20773e-05 prot_Q16760 [extracellular] + pmet_DAGK_hs_REV [cytosol] => 1,2-diacylglycerol-LD-TAG pool [cytosol] + ATP [cytosol]. Diacylglycerol Phosphate Kinase (Homo Sapiens) (reversible) (No3), encoded by DGKD.
- 1.20773e-05 prot_Q86XP1 [extracellular] + pmet_DAGK_hs_REV [cytosol] => 1,2-diacylglycerol-LD-TAG pool [cytosol] + ATP [cytosol]. Diacylglycerol Phosphate Kinase (Homo Sapiens) (reversible) (No4), encoded by DGKH.
- 1.20773e-05 prot_Q9Y6T7 [extracellular] + pmet_DAGK_hs_REV [cytosol] => 1,2-diacylglycerol-LD-TAG pool [cytosol] + ATP [cytosol]. Diacylglycerol Phosphate Kinase (Homo Sapiens) (reversible) (No5), encoded by DGKB.
- 1.20773e-05 prot_P52824 [extracellular] + pmet_DAGK_hs_REV [cytosol] => 1,2-diacylglycerol-LD-TAG pool [cytosol] + ATP [cytosol]. Diacylglycerol Phosphate Kinase (Homo Sapiens) (reversible) (No6), encoded by DGKQ.
- 1.20773e-05 prot_Q13574 [extracellular] + pmet_DAGK_hs_REV [cytosol] => 1,2-diacylglycerol-LD-TAG pool [cytosol] + ATP [cytosol]. Diacylglycerol Phosphate Kinase (Homo Sapiens) (reversible) (No7), encoded by DGKZ.
- 1.20773e-05 prot_P52429 [extracellular] + pmet_DAGK_hs_REV [cytosol] => 1,2-diacylglycerol-LD-TAG pool [cytosol] + ATP [cytosol]. Diacylglycerol Phosphate Kinase (Homo Sapiens) (reversible) (No8), encoded by DGKE.
- 0.00574384 prot_P50416 [extracellular] + pmet_DLNLCGCPT1_REV [cytosol] => dihomo-gamma-linolenoyl-CoA [cytosol] + L-carnitine [cytosol]. Carnitine O-Palmitoyltransferase (reversible) (No1), encoded by CPT1A.
- 0.00574384 prot_Q8TCG5 [extracellular] + pmet_DLNLCGCPT1_REV [cytosol] => dihomo-gamma-linolenoyl-CoA [cytosol] + L-carnitine [cytosol]. Carnitine O-Palmitoyltransferase (reversible) (No2), encoded by CPT1C.
- 0.00574384 prot_Q92523 [extracellular] + pmet_DLNLCGCPT1_REV [cytosol] => dihomo-gamma-linolenoyl-CoA [cytosol] + L-carnitine [cytosol]. Carnitine O-Palmitoyltransferase (reversible) (No3), encoded by CPT1B.
- 0.0750751 prot_P18669 [extracellular] + pmet_DPGM_REV [cytosol] => 1,3-bisphospho-D-glycerate [cytosol]. Diphosphoglyceromutase (reversible) (No1), encoded by PGAM1.
- 0.0750751 prot_P07738 [extracellular] + pmet_DPGM_REV [cytosol] => 1,3-bisphospho-D-glycerate [cytosol]. Diphosphoglyceromutase (reversible) (No2), encoded by BPGM.
- 0.00574384 prot_P50416 [extracellular] + pmet_ELAIDCPT1_REV [cytosol] => (2E)-octadecenoyl-CoA [cytosol] + L-carnitine [cytosol]. Carnitine O-Palmitoyltransferase (reversible) (No1), encoded by CPT1A.
- 0.00574384 prot_Q8TCG5 [extracellular] + pmet_ELAIDCPT1_REV [cytosol] => (2E)-octadecenoyl-CoA [cytosol] + L-carnitine [cytosol]. Carnitine O-Palmitoyltransferase (reversible) (No2), encoded by CPT1C.
- 0.00574384 prot_Q92523 [extracellular] + pmet_ELAIDCPT1_REV [cytosol] => (2E)-octadecenoyl-CoA [cytosol] + L-carnitine [cytosol]. Carnitine O-Palmitoyltransferase (reversible) (No3), encoded by CPT1B.
- 0.0106838 prot_Q6PCB7 [extracellular] + pmet_FATP1t_REV [extracellular] => Na+ [cytosol] + palmitate [cytosol]. Fatty Acid Electroneutral Transport (reversible) (No1), encoded by SLC27A1.
- 0.0106838 prot_Q5K4L6 [extracellular] + pmet_FATP1t_REV [extracellular] => Na+ [cytosol] + palmitate [cytosol]. Fatty Acid Electroneutral Transport (reversible) (No2), encoded by SLC27A3.
- 0.0106838 prot_Q6P1M0 [extracellular] + pmet_FATP1t_REV [extracellular] => Na+ [cytosol] + palmitate [cytosol]. Fatty Acid Electroneutral Transport (reversible) (No3), encoded by SLC27A4.
- 0.000178148 prot_Q9Y2P5 [extracellular] + pmet_FATP6t_REV [extracellular] => adrenic acid [cytosol] + Na+ [cytosol]. Fatty Acid Electroneutral Transport (reversible) (No1), encoded by SLC27A5.
- 0.000231481 prot_O14975 [extracellular] + pmet_FATP6t_REV [extracellular] => adrenic acid [cytosol] + Na+ [cytosol]. Fatty Acid Electroneutral Transport (reversible) (No2), encoded by SLC27A2.
- 0.000178148 prot_Q9Y2P5 [extracellular] + pmet_FATP7t_REV [extracellular] => DHA [cytosol] + Na+ [cytosol]. Fatty Acid Electroneutral Transport (reversible) (No1), encoded by SLC27A5.
- 0.000231481 prot_O14975 [extracellular] + pmet_FATP7t_REV [extracellular] => DHA [cytosol] + Na+ [cytosol]. Fatty Acid Electroneutral Transport (reversible) (No2), encoded by SLC27A2.
- 0.000178148 prot_Q9Y2P5 [extracellular] + pmet_FATP8t_REV [extracellular] => lignocerate [cytosol] + Na+ [cytosol]. Fatty Acid Electroneutral Transport (reversible) (No1), encoded by SLC27A5.
- 0.000231481 prot_O14975 [extracellular] + pmet_FATP8t_REV [extracellular] => lignocerate [cytosol] + Na+ [cytosol]. Fatty Acid Electroneutral Transport (reversible) (No2), encoded by SLC27A2.
- 0.000178148 prot_Q9Y2P5 [extracellular] + pmet_FATP9t_REV [extracellular] => Na+ [cytosol] + nervonic acid [cytosol]. Fatty Acid Electroneutral Transport (reversible) (No1), encoded by SLC27A5.
- 0.000231481 prot_O14975 [extracellular] + pmet_FATP9t_REV [extracellular] => Na+ [cytosol] + nervonic acid [cytosol]. Fatty Acid Electroneutral Transport (reversible) (No2), encoded by SLC27A2.
- 0.00574384 prot_P50416 [extracellular] + pmet_HEXCCPT1_REV [cytosol] => hexacosanoyl-CoA [cytosol] + L-carnitine [cytosol]. Carnitine O-Palmitoyltransferase (reversible) (No1), encoded by CPT1A.
- 0.00574384 prot_Q8TCG5 [extracellular] + pmet_HEXCCPT1_REV [cytosol] => hexacosanoyl-CoA [cytosol] + L-carnitine [cytosol]. Carnitine O-Palmitoyltransferase (reversible) (No2), encoded by CPT1C.
- 0.00574384 prot_Q92523 [extracellular] + pmet_HEXCCPT1_REV [cytosol] => hexacosanoyl-CoA [cytosol] + L-carnitine [cytosol]. Carnitine O-Palmitoyltransferase (reversible) (No3), encoded by CPT1B.
- 0.000528095 prot_Q13907 [extracellular] + pmet_IPDDIx_REV [peroxisome] => isopentenyl-pPP [peroxisome]. Isopentenyl-Diphosphate D-Isomerase (reversible) (No1), encoded by IDI1.
- 0.000528095 prot_Q9BXS1 [extracellular] + pmet_IPDDIx_REV [peroxisome] => isopentenyl-pPP [peroxisome]. Isopentenyl-Diphosphate D-Isomerase (reversible) (No2), encoded by IDI2.
- 0.00574384 prot_P50416 [extracellular] + pmet_LNLNCACPT1_REV [cytosol] => L-carnitine [cytosol] + linolenoyl-CoA [cytosol]. Carnitine O-Palmitoyltransferase (reversible) (No1), encoded by CPT1A.
- 0.00574384 prot_Q8TCG5 [extracellular] + pmet_LNLNCACPT1_REV [cytosol] => L-carnitine [cytosol] + linolenoyl-CoA [cytosol]. Carnitine O-Palmitoyltransferase (reversible) (No2), encoded by CPT1C.
- 0.00574384 prot_Q92523 [extracellular] + pmet_LNLNCACPT1_REV [cytosol] => L-carnitine [cytosol] + linolenoyl-CoA [cytosol]. Carnitine O-Palmitoyltransferase (reversible) (No3), encoded by CPT1B.
- 5.15358e-06 prot_Q9BZQ4 [extracellular] + pmet_NMNATr_REV [cytosol] => ATP [cytosol] + H+ [cytosol] + nicotinamide D-ribonucleotide [cytosol]. Nicotinamide-Nucleotide Adenylyltransferase (reversible) (No1), encoded by NMNAT2.
- 5.15358e-06 prot_Q96T66 [extracellular] + pmet_NMNATr_REV [cytosol] => ATP [cytosol] + H+ [cytosol] + nicotinamide D-ribonucleotide [cytosol]. Nicotinamide-Nucleotide Adenylyltransferase (reversible) (No2), encoded by NMNAT3.
- 2.52525e-06 prot_P00505 [extracellular] + pmet_PHETA1m_REV [mitochondria] => AKG [mitochondria] + phenylalanine [mitochondria]. Phenylalanine Transaminase, Mitochondrial (reversible) (No1), encoded by GOT2.
- 0.000104428 prot_P17735 [extracellular] + pmet_PHETA1m_REV [mitochondria] => AKG [mitochondria] + phenylalanine [mitochondria]. Phenylalanine Transaminase, Mitochondrial (reversible) (No2), encoded by TAT.
- 0.00574384 prot_P50416 [extracellular] + pmet_RTOTAL2CRNCPT1_REV [cytosol] => L-carnitine [cytosol] + R Total 2 Coenzyme A [cytosol]. Carnitine Fatty-Acyl Transferase (reversible) (No1), encoded by CPT1A.
- 0.00574384 prot_Q8TCG5 [extracellular] + pmet_RTOTAL2CRNCPT1_REV [cytosol] => L-carnitine [cytosol] + R Total 2 Coenzyme A [cytosol]. Carnitine Fatty-Acyl Transferase (reversible) (No2), encoded by CPT1C.
- 0.00574384 prot_Q92523 [extracellular] + pmet_RTOTAL2CRNCPT1_REV [cytosol] => L-carnitine [cytosol] + R Total 2 Coenzyme A [cytosol]. Carnitine Fatty-Acyl Transferase (reversible) (No3), encoded by CPT1B.
- 0.00574384 prot_P50416 [extracellular] + pmet_RTOTAL3CRNCPT1_REV [cytosol] => L-carnitine [cytosol] + R Total 3 Coenzyme A [cytosol]. Carnitine Fatty-Acyl Transferase (reversible) (No1), encoded by CPT1A.
- 0.00574384 prot_Q8TCG5 [extracellular] + pmet_RTOTAL3CRNCPT1_REV [cytosol] => L-carnitine [cytosol] + R Total 3 Coenzyme A [cytosol]. Carnitine Fatty-Acyl Transferase (reversible) (No2), encoded by CPT1C.
- 0.00574384 prot_Q92523 [extracellular] + pmet_RTOTAL3CRNCPT1_REV [cytosol] => L-carnitine [cytosol] + R Total 3 Coenzyme A [cytosol]. Carnitine Fatty-Acyl Transferase (reversible) (No3), encoded by CPT1B.
- 0.00574384 prot_P50416 [extracellular] + pmet_RTOTALCRNCPT1_REV [cytosol] => L-carnitine [cytosol] + R Total Coenzyme A [cytosol]. Carnitine Fatty-Acyl Transferase (reversible) (No1), encoded by CPT1A.
- 0.00574384 prot_Q8TCG5 [extracellular] + pmet_RTOTALCRNCPT1_REV [cytosol] => L-carnitine [cytosol] + R Total Coenzyme A [cytosol]. Carnitine Fatty-Acyl Transferase (reversible) (No2), encoded by CPT1C.
- 0.00574384 prot_Q92523 [extracellular] + pmet_RTOTALCRNCPT1_REV [cytosol] => L-carnitine [cytosol] + R Total Coenzyme A [cytosol]. Carnitine Fatty-Acyl Transferase (reversible) (No3), encoded by CPT1B.
- 0.000301932 prot_P13196 [extracellular] + pmet_r0196_REV [mitochondria] => glycine [mitochondria] + succinyl-CoA [mitochondria]. Succinyl Coenzyme A:Glycine C-Succinyl-Transferase (Decarboxylating) (reversible) (No1), encoded by ALAS1.
- 0.000301932 prot_P22557 [extracellular] + pmet_r0196_REV [mitochondria] => glycine [mitochondria] + succinyl-CoA [mitochondria]. Succinyl Coenzyme A:Glycine C-Succinyl-Transferase (Decarboxylating) (reversible) (No2), encoded by ALAS2.
- 8.76271e-05 prot_Q9BY49 [extracellular] + pmet_r0309_REV [mitochondria] => NADP+ [mitochondria] + palmitoyl-CoA [mitochondria]. Trans-Hexadec-2-Enoyl Coenzyme A Reductase (reversible) (No1), encoded by PECR.
- 0.00162443 prot_Q9BV79 [extracellular] + pmet_r0309_REV [mitochondria] => NADP+ [mitochondria] + palmitoyl-CoA [mitochondria]. Trans-Hexadec-2-Enoyl Coenzyme A Reductase (reversible) (No2), encoded by MECR.
- 8.41751e-05 prot_Q99798 [extracellular] + pmet_r0317_REV [mitochondria] => citrate [mitochondria]. Citrate Hydro-Lyase  (reversible) (No1), encoded by ACO2.
- 8.41751e-05 prot_P21399 [extracellular] + pmet_r0317_REV [mitochondria] => citrate [mitochondria]. Citrate Hydro-Lyase  (reversible) (No2), encoded by ACO1.
- 4.65289e-06 prot_P09972 [extracellular] + pmet_r0407_REV [cytosol] => sedoheptulose-1,7-bisphosphate [cytosol]. Sedoheptulose 1, 7-Bisphosphate D-Glyceraldehyde-3-Phosphate-Lyase Carbon Fixation (reversible) (No1), encoded by ALDOC.
- 4.65289e-06 prot_P05062 [extracellular] + pmet_r0407_REV [cytosol] => sedoheptulose-1,7-bisphosphate [cytosol]. Sedoheptulose 1, 7-Bisphosphate D-Glyceraldehyde-3-Phosphate-Lyase Carbon Fixation (reversible) (No2), encoded by ALDOB.
- 4.65289e-06 prot_P04075 [extracellular] + pmet_r0407_REV [cytosol] => sedoheptulose-1,7-bisphosphate [cytosol]. Sedoheptulose 1, 7-Bisphosphate D-Glyceraldehyde-3-Phosphate-Lyase Carbon Fixation (reversible) (No3), encoded by ALDOA.
- 8.41751e-05 prot_Q99798 [extracellular] + pmet_r0426_REV [mitochondria] => isocitrate [mitochondria]. Isocitrate Hydro-Lyase  (reversible) (No1), encoded by ACO2.
- 8.41751e-05 prot_P21399 [extracellular] + pmet_r0426_REV [mitochondria] => isocitrate [mitochondria]. Isocitrate Hydro-Lyase  (reversible) (No2), encoded by ACO1.
- 0.00574384 prot_P50416 [extracellular] + pmet_r0437_REV [peroxisome] => L-carnitine [peroxisome] + palmitoyl-CoA [peroxisome]. Palmitoyl Coenzyme A:L-Carnitine O-Palmitoyltransferase (reversible) (No1), encoded by CPT1A.
- 0.00574384 prot_P23786 [extracellular] + pmet_r0437_REV [peroxisome] => L-carnitine [peroxisome] + palmitoyl-CoA [peroxisome]. Palmitoyl Coenzyme A:L-Carnitine O-Palmitoyltransferase (reversible) (No2), encoded by CPT2.
- 0.00574384 prot_P50416 [extracellular] + pmet_r0446_REV [mitochondria] => L-carnitine [mitochondria] + palmitoleoyl-CoA [mitochondria]. Palmitoyl Coenzyme A:L-Carnitine O-Palmitoyltransferase (reversible) (No1), encoded by CPT1A.
- 0.00574384 prot_P23786 [extracellular] + pmet_r0446_REV [mitochondria] => L-carnitine [mitochondria] + palmitoleoyl-CoA [mitochondria]. Palmitoyl Coenzyme A:L-Carnitine O-Palmitoyltransferase (reversible) (No2), encoded by CPT2.
- 0.000301932 prot_P13196 [extracellular] + pmet_r0517_REV [mitochondria] => 2-amino-3-oxoadipate [mitochondria] + H+ [mitochondria]. Succinyl Coenzyme A:Glycine C-Succinyl-Transferase (Decarboxylating) (reversible) (No1), encoded by ALAS1.
- 0.000301932 prot_P22557 [extracellular] + pmet_r0517_REV [mitochondria] => 2-amino-3-oxoadipate [mitochondria] + H+ [mitochondria]. Succinyl Coenzyme A:Glycine C-Succinyl-Transferase (Decarboxylating) (reversible) (No2), encoded by ALAS2.
- 1.15741e-06 prot_P51648 [extracellular] + pmet_r0549_REV [mitochondria] => 4-aminobutanal [mitochondria] + H2O [mitochondria] + NAD+ [mitochondria]. 4-Aminobutanal:NAD+ 1-Oxidoreductase (reversible) (No1), encoded by ALDH3A2.
- 1.15741e-06 prot_P05091 [extracellular] + pmet_r0549_REV [mitochondria] => 4-aminobutanal [mitochondria] + H2O [mitochondria] + NAD+ [mitochondria]. 4-Aminobutanal:NAD+ 1-Oxidoreductase (reversible) (No2), encoded by ALDH2.
- 1.15741e-06 prot_P30837 [extracellular] + pmet_r0549_REV [mitochondria] => 4-aminobutanal [mitochondria] + H2O [mitochondria] + NAD+ [mitochondria]. 4-Aminobutanal:NAD+ 1-Oxidoreductase (reversible) (No3), encoded by ALDH1B1.